gapfilled_Bifidobacterium adolescentis_atcc_15703 (hariszaf/metabolic_toy_model), a genome-scale metabolic model of an organism or community that the file does not name: subsystems with one or two reactions
The model file names no subsystems; reactions are grouped by the subsystem or pathway that their identifiers have in BiGG, VMH, KEGG or MetaCyc, so a group may be only a fragment of its pathway.

- Adenylated-ThiS-Proteins + PPi -> C-terminal Gly-Gly residue + ATP in the cytosol. ATP:[ThiS] adenylyltransferase (EC 2.7.7.73, 2.7.7.M15), encoded by ENSB:NblWIpjk-ZAZN0V.
- (2R,5Z)-4-methyl-5-[2-(phosphonatooxy)ethylidene]-2,5-dihydro-1,3-thiazole-2-carboxylate + 2 H2O + H+ + C-terminal Gly-Gly residue -> 1-deoxy-D-xylulose5-phosphate + C-terminal Gly-NH-CH(2)-C(O)SH residue + Iminoglycine in the cytosol. thiazole synthase (EC 2.8.1.10), encoded by ENSB:esYl6DgyYvzP-qi.
Subsystem: thiazole biosynthesis II (aerobic bacteria)

- 1-Hydroxy-2-methyl-2-butenyl 4-diphosphate + Oxidized-flavodoxins + H2O <-> Reduced-flavodoxins + 2 H+ + 2-C-methyl-D-erythritol2-4-cyclodiphosphate in the cytosol. rxn43581_c0 (EC 1.17.7.3), encoded by ENSB:CGlWqY2yOdromkr.
Subsystem: methylerythritol phosphate pathway I

- L-Alanine -> L-Histidine + Pyruvate in the cytosol. rxn45106_c0 (EC 2.6.1.58), no gene assigned.
Subsystem: L-histidine degradation V

- 2-Amino-3-carboxymuconate semialdehyde -> Quinolinate + H2O in the cytosol. rxn02989, no gene assigned.
Subsystem: Tryptophan metabolism

- H2O2 + 2-Oxo-6-aminocaproate -> 5-Aminopentanoate + H2O + CO2 in the cytosol. RXN-8243, no gene assigned.
Subsystem: L-lysine degradation VII

- Phosphate + Acetyl-CoA <-> Acetylphosphate + CoA in the cytosol. acetyl-CoA:phosphate acetyltransferase (EC 2.3.1.8), encoded by ENSB:E_6QkZ8XYgzmwg4.
- ATP + Acetate <-> ADP + Acetylphosphate in the cytosol. ATP:acetate phosphotransferase (EC 2.7.2.1, 2.7.2.15), encoded by ENSB:nH32YPzwQCWkWNe.
Subsystem: Taurine and hypotaurine metabolism

- Acetoacetate + ATP + CoA -> Acetoacetyl-CoA + PPi + AMP + H+ in the cytosol. Acetoacetate:CoA ligase (AMP-forming) (EC 6.2.1.16), encoded by ENSB:eJCjJl052RW-iJY or ENSB:gzlwM91SSuH6ZL5 or ENSB:bO5ikkN22OaessE or ENSB:ANkcVTOWyYFDJG2.
Subsystem: Butanoate metabolism

- Glycerone + Phosphoenolpyruvate <-> Glycerone-phosphate + Pyruvate in the cytosol. Phosphoenolpyruvate:glycerone phosphotransferase (EC 2.7.1.121), encoded by ENSB:mzvEzJI46qyc29t.
Subsystem: glycerol degradation V

- 1-4-Dihydroxy-2-naphthoate + Farnesylfarnesylgeraniol -> 2-Demethylmenaquinol 8 + CO2 + PPi in the cytosol. 1,4-dihydroxy-2-naphthoate octaprenyltransferase (EC 2.5.1.74), encoded by ENSB:UjxmC31e1hV9C7Z.
- H2O + GTP -> Formate + H+ + 7,8-Dihydroneopterin 3'-triphosphate in the cytosol. GTP 7,8-8,9-dihydrolase (EC 3.5.4.16), encoded by ENSB:PB43TTJ9HIVZ4S2.
Subsystem: superpathway of chorismate metabolism

- (2R)-2-(alpha-D-Glucopyranosyloxy)-3-(phosphonooxy)propanoate + H2O <-> (2R)-2-(alpha-D-glucopyranosyloxy)-3-hydroxypropanoate + Phosphate in the cytosol. alpha-D-glucosyl-3-phospho-D-glycerate phosphohydrolase (EC 3.1.3.85), encoded by ENSB:rOF6QOzDSdLJjrn.
Subsystem: glucosylglycerate biosynthesis I

- Acetyl-CoA + Formate -> CoA + Pyruvate in the cytosol. Acetyl-CoA:formate C-acetyltransferase (EC 2.3.1.54), encoded by ENSB:n9w3rG3gP1RCbm_.
- Phosphate + Oxaloacetate + H+ <-> H2O + CO2 + Phosphoenolpyruvate in the cytosol. phosphate:oxaloacetate carboxy-lyase (adding phosphate;phosphoenolpyruvate-forming) (EC 4.1.1.31), encoded by ENSB:ccA557pwL8VHb-H or ENSB:1Eygc-1NVjbZpQk.
Subsystem: Pyruvate metabolism

- NAD + CoA + Pyruvate -> NADH + CO2 + Acetyl-CoA in the cytosol. pyruvate:NAD+ 2-oxidoreductase (CoA-acetylating) (EC 1.2.1.-, 1.2.1.M10, 1.2.4.1), encoded by ENSB:nKsyR41VkCv03bs.
Subsystem: pyruvate fermentation to acetate and lactate I

- Carbamate + 2 H+ -> CO2 + NH3 in the cytosol. carbamate hydro-lyase (EC 3.5.1.110, 4.2.1.104), no gene assigned.
- H+ + H2CO3 <-> H2O + CO2 in the cytosol. carbonate hydro-lyase (carbon-dioxide-forming) (EC 4.2.1.1), encoded by ENSB:iTNGjDG12nksM-J.
Subsystem: Nitrogen metabolism

- Cys-Gly + H2O <-> Glycine + L-Cysteine in the cytosol. L-cysteinylglycine dipeptidase (EC 3.4.11.1, 3.4.11.2, 3.4.11.23), encoded by ENSB:yjADEiOElODCQax or ENSB:iMLzJz8iJchjyWU or ENSB:mDvi7JxlMXqUCjn or ENSB:yjADEiOElODCQax.
Subsystem: Glutathione metabolism

- H2O + Inositol 1-phosphate -> L-Inositol + Phosphate in the cytosol. 1D-myo-Inositol 1-phosphate phosphohydrolase (EC 3.1.3.25), encoded by ENSB:Jq2OxGJEMcl7W1X.
- Inositol 4-phosphate + H2O -> Phosphate + L-Inositol in the cytosol. 1D-myo-Inositol 4-phosphate phosphohydrolase (EC 3.1.3.25), encoded by ENSB:Jq2OxGJEMcl7W1X.
Subsystem: Inositol phosphate metabolism

- H4PteGlun + 2 H2O <-> 2 L-Glutamate + Tetrahydrofolate in the cytosol. Folatepolyglutamate(n) (EC 3.4.19.9), no gene assigned.
Subsystem: glutamate removal from folates

- 2-Oxo-6-aminocaproate -> delta1-Piperideine-2-carboxylate + H2O + H+ in the cytosol. 6-Amino-2-oxohexanoate cyclation, no gene assigned.
Subsystem: Lysine degradation

- Sorbitol + NAD <-> D-Fructose + NADH + H+ in the cytosol. D-Glucitol:NAD+ 2-oxidoreductase (EC 1.1.1.124, 1.1.1.138, 1.1.1.14), encoded by ENSB:OU-IaDhlpHXog1_.
- D-fructose-1-phosphate <-> D-Glyceraldehyde + Glycerone-phosphate in the cytosol. D-Fructose 1-phosphate D-glyceraldehyde-3-phosphate-lyase (EC 4.1.2.13), encoded by ENSB:q1XqUFoxjTN5OoQ.
Subsystem: Fructose and mannose metabolism

- ATP + BIOT -> PPi + Biotinyl-5-AMP in the cytosol. Biotin:CoA ligase (AMP-forming) (EC 6.2.1.11, 6.3.4.10, 6.3.4.11), encoded by ENSB:PKdyz0WlNAkuPJN.
- Biotinyl-5-AMP + Apo-[carboxylase] <-> AMP + H+ + Holo-[carboxylase] in the cytosol. Biotinyl-5'-AMP:apo-[carboxylase] ligase (AMP-forming) (EC 6.3.4.10, 6.3.4.11, 6.3.4.15), encoded by ENSB:PKdyz0WlNAkuPJN.
Subsystem: Biotin metabolism

- 6-Phospho-D-gluconate + NAD -> NADH + CO2 + D-Ribulose5-phosphate in the cytosol. rxn11040 (EC 1.1.1.343, 1.1.1.44), encoded by ENSB:-SFDBAnb-Vx8VWL or ENSB:iOgT8Lq1izIhwTB.
Subsystem: heterolactic fermentation

- 4-Amino-2-methyl-5-diphosphomethylpyrimidine + 2 H+ + (2R,5Z)-4-methyl-5-[2-(phosphonatooxy)ethylidene]-2,5-dihydro-1,3-thiazole-2-carboxylate -> Thiamine phosphate + CO2 + PPi in the cytosol. thiamin phosphate synthase (EC 2.5.1.3), encoded by ENSB:ZXELFp2Q6HpMsvE.
Subsystem: thiamine diphosphate biosynthesis I (E. coli)

- CMP -> CDPglycerol in the cytosol. CDPglycerol:poly(glycerophosphate) glycerophosphotransferase (EC 2.7.8.12), no gene assigned.
Subsystem: poly(glycerol phosphate) wall teichoic acid biosynthesis

- ATP + CoA + ocdca -> strcoa + PPi + AMP + H+ in the cytosol. acyl-coenzyme A ligase (EC 6.2.1.3), encoded by ENSB:eJCjJl052RW-iJY or ENSB:gzlwM91SSuH6ZL5 or ENSB:bO5ikkN22OaessE or ENSB:ANkcVTOWyYFDJG2.
- ATP + CoA + Myristic acid -> PPi + AMP + H+ + Myristoyl-CoA in the cytosol. acyl-coenzyme A ligase (EC 6.2.1.3), encoded by ENSB:eJCjJl052RW-iJY or ENSB:gzlwM91SSuH6ZL5 or ENSB:bO5ikkN22OaessE or ENSB:ANkcVTOWyYFDJG2.
Subsystem: long-chain fatty acid activation

- 2 H2O -> H2O2 + 2 GSH in the cytosol. rxn48170_c0 (EC 1.11.1.9), no gene assigned.
Subsystem: reactive oxygen species degradation

- L-Alanine <-> D-Alanine in the cytosol. alanine racemase (EC 5.1.1.1), encoded by ENSB:WeVyYugixmY2Yu7 or ENSB:BfxKHjrJBHYst4R.
- ATP + 2 D-Alanine -> ADP + Phosphate + H+ + Ala-Ala in the cytosol. D-AlanineD-Alanine ligase (ADP-forming) (EC 6.3.2.4), encoded by ENSB:Vp6AV2gxz0rnvb2.
Subsystem: D-Alanine metabolism

- ADP [cytosol] + Phosphate [cytosol] + 4 H+ [extracellular space] <-> H2O [cytosol] + ATP [cytosol] + 3 H+ [cytosol]. F(1)-ATPase (EC 3.6.3.14, 7.1.2.2), encoded by ENSB:9dV9VuMAWgbHPxY or (ENSB:O05Z-CJpYGLWKUr and ENSB:Ri1CeMzC1gnMnT7 and ENSB:iddcpfdTubMgUYn and ENSB:dDsF-vGVtGqMh5N and ENSB:sKJIqrINy_Y19D5) or ENSB:lEHvApdAYBrqPB6 or ENSB:WS_CLe70dRZtmOe.
Subsystem: ATP biosynthesis

- S-Ribosylhomocysteine -> 4-5-dihydroxy-2-3-pentanedione + Homocysteine in the cytosol. S-ribosylhomocysteine lyase (EC 4.4.1.21), encoded by ENSB:8sQBk2dywhWyHir.
Subsystem: S-adenosyl-L-methionine cycle I

- Lauroyl-CoA + H2O -> CoA + H+ + ddca in the cytosol. lauroyl-CoA hydrolase (EC 3.1.2.2), encoded by ENSB:LBjov3Cz1fldDCZ.
Subsystem: sporopollenin precursors biosynthesis

- UDP-N-acetyl-D-mannosamine + Undecaprenyl diphospho N-acetyl-glucosamine <-> N-Acetyl-beta-D-mannosaminyl-1,4-N-acetyl-D- glucosaminyldiphosphoundecaprenol + UDP in the cytosol. UDP-N-acetyl-D-mannosamine:N-acetyl-beta-D-glucosaminyldiphosphoundecaprenol beta-1,4-N-acetylmannosaminyltransferase (EC 2.4.1.187), no gene assigned.
Subsystem: poly(ribitol phosphate) wall teichoic acid biosynthesis I (B. subtilis)

- tRNA-Glu + ATP + L-Glutamate -> L-Glutamyl-tRNA-Glu + PPi + AMP + H+ in the cytosol. L-Glutamate:tRNA(Glu) ligase (AMP-forming) (EC 6.1.1.17, 6.1.1.24), encoded by ENSB:8t-4PC2C3bjupip or ENSB:8t-4PC2C3bjupip.
- 2 H+ + Siroheme <-> Sirohydrochlorin + Fe2+ in the cytosol. S-Adenosyl-L-methionine:uroporphyrin-III C-methyltransferase (EC 4.99.1.4), no gene assigned.
Subsystem: Porphyrin and chlorophyll metabolism

- UDP-N-acetylglucosamine + Undecaprenylphosphate <-> UMP + Undecaprenyl diphospho N-acetyl-glucosamine in the cytosol. UDP-N-acetyl-D-glucosamine:undecaprenyl-phosphate N-acetyl-D-glucosamine phosphotransferase (EC 2.7.8.33), encoded by ENSB:jPwFk4qAntgFsUD.
Subsystem: enterobacterial common antigen biosynthesis

- Succinate + Ubiquinone-8 <-> Ubiquinol-8 + Fumarate in the cytosol. fumarate reductase complex (i.e. FRD, involved in anaerobic respiration, repressed in aerobic respiration) (EC 1.3.5.1, 1.3.99.1), encoded by ENSB:8ha5oDG0OIRuRg0 or ENSB:BCJj8ovwbWw2cQe.
Subsystem: aerobic respiration I (cytochrome c)

- Sirohydrochlorin + Co2+ <-> 2 H+ in the cytosol. rxn41859_c0 (EC 4.99.1.3), no gene assigned.
Subsystem: adenosylcobalamin biosynthesis I (anaerobic)

- H2O + strcoa -> CoA + H+ + ocdca in the cytosol. Stearoyl-CoA hydrolase (EC 3.1.2.2), encoded by ENSB:LBjov3Cz1fldDCZ.
Subsystem: Biosynthesis of unsaturated fatty acids

- 2-Phosphoglycolate + H2O -> Glycolate + Phosphate in the cytosol. 2-Phosphoglycolate phosphohydrolase (EC 3.1.3.18), encoded by ENSB:d1dfguwBVw82ZPw.
Subsystem: Glyoxylate and dicarboxylate metabolism

- NADP + D-glucose-6-phosphate <-> NADPH + H+ + 6-phospho-D-glucono-1-5-lactone in the cytosol. D-glucose-6-phosphate:NADP+ 1-oxidoreductase (EC 1.1.1.363, 1.1.1.49), encoded by ENSB:zZgmn7M1CNmOKwJ.
Subsystem: pentose phosphate pathway (oxidative branch) I

- 4-Nitrophenyl phosphate + H2O -> PNP + Phosphate in the cytosol. 4-Nitrophenyl phosphate phosphohydrolase (EC 3.1.3.1, 3.1.3.2, 3.1.3.41), encoded by ENSB:YxbTBjZI-VN8p-6 or ENSB:aGaquJQxT4_Ic3A.
Subsystem: Aminobenzoate degradation

- NAD + Glycine + H4PteGlun <-> NADH + CO2 + NH3 in the cytosol. rxn43154_c0, no gene assigned.
Subsystem: N10-formyl-tetrahydrofolate biosynthesis

- NAD + CoA + Acetaldehyde <-> NADH + Acetyl-CoA + H+ in the cytosol. acetaldehyde:NAD+ oxidoreductase (CoA-acetylating) (EC 1.2.1.10), encoded by ENSB:3yLfAyA1WkAyWIT or ENSB:3yLfAyA1WkAyWIT.
- 2-Oxoglutarate + L-Phenylalanine <-> Phenylpyruvate + L-Glutamate in the cytosol. L-Phenylalanine:2-oxoglutarate aminotransferase (EC 2.6.1.1, 2.6.1.5, 2.6.1.57), encoded by ENSB:I1jMQ0JDMkeH0f5 or ENSB:Op_wzm5100ZXJlr or ENSB:JR84BiBesnHqmVD or ENSB:JR84BiBesnHqmVD or ENSB:OpYGHDfyiyzzryd.
Subsystem: Phenylalanine metabolism

- S-Dihydroorotate + Ubiquinone-8 -> Orotate + Ubiquinol-8 in the cytosol. (S)-dihydroorotate:quinone oxidoreductase (EC 1.3.3.1, 1.3.5.2), encoded by ENSB:5CYIAqQ1pNFeOHz.
Subsystem: superpathway of histidine, purine, and pyrimidine biosynthesis

- H2O + CO2 -> Formate + UTP + H+ in the cytosol. rxn44805_c0, no gene assigned.
Subsystem: pyrimidine deoxyribonucleotides de novo biosynthesis II

- Pyruvate + L-Aspartate4-semialdehyde -> 2 H2O + H+ + Dihydrodipicolinate in the cytosol. L-Aspartate-4-semialdehyde hydro-lyase (adding pyruvate and cyclizing) (EC 4.2.1.52), encoded by ENSB:nzSZMSBwyP5A7lg.
Subsystem: L-lysine biosynthesis I

- 4-Carboxymuconolactone + H+ -> 3-oxoadipate-enol-lactone + CO2 in the cytosol. 4-Carboxymuconolactone carboxy-lyase (EC 4.1.1.44), encoded by ENSB:nVVPqS-VGYM2DXr or ENSB:VS-ZmJvKBWhHK1b.
Subsystem: Benzoate degradation

- NAD + Glycerol <-> NADH + H+ + D-Glyceraldehyde in the cytosol. Glycerol:NAD+ oxidoreductase (EC 1.1.1.-, 1.1.1.1, 1.1.1.21), encoded by ENSB:3yLfAyA1WkAyWIT.
Subsystem: Glycerolipid metabolism

- Glycerol [cytosol] <-> Glycerol [extracellular space]. glycerol transport in/out via diffusion reversible, encoded by ENSB:TYxkYo42Jsd0AST.
Subsystem: glycerol degradation I

- H2O + Palmitoyl-CoA -> CoA + H+ + Palmitate in the cytosol. Palmitoyl-CoA hydrolase (EC 3.1.2.2, 3.1.2.22), encoded by ENSB:LBjov3Cz1fldDCZ.
Subsystem: Fatty acid elongation

- Lipoate + ATP -> Lipoyl-AMP + PPi in the cytosol. ATP:lipoate adenylyltransferase (EC 2.7.7.63), encoded by ENSB:VBh7CSbfFWZkR8-.
- (R)-Lipoic acid + ATP -> PPi + Lipoyl-AMP in the cytosol. ATP:lipoate adenylyltransferase (EC 2.7.7.63), encoded by ENSB:VBh7CSbfFWZkR8-.
Subsystem: Lipoic acid metabolism

- H2O + PPi -> 2 Phosphate + H+ in the cytosol. diphosphate phosphohydrolase (EC 3.6.1.1), encoded by ENSB:TBj4Z3MFR4IjkkI.
Subsystem: (aminomethyl)phosphonate degradation

- Phosphate + Maltotetraose -> Glucose-1-phosphate + Amylotriose in the cytosol. maltodextrin phosphorylase (EC 2.4.1.1), encoded by ENSB:Y6h2DfG3PTxB5HE.
Subsystem: glycogen degradation I

- tRNA(Pro) + ATP + L-Proline -> L-Prolyl-tRNA(Pro) + PPi + AMP + 2 H+ in the cytosol. L-Proline:tRNA(Pro) ligase (AMP-forming) (EC 6.1.1.15), encoded by ENSB:dS4jyWFxNxp9_kV.
Subsystem: Aminoacyl-tRNA biosynthesis

- H2O + CO2 -> GTP + Formate + H+ in the cytosol. rxn42885_c0 (EC 1.1.98.6), no gene assigned.
- ATP + Formate + GAR -> ADP + Phosphate + H+ + N-Formyl-GAR in the cytosol. glycinamide ribonucleotide transformylase (EC 2.1.2.-), encoded by ENSB:ZDCd87xFpLEk8Y5.
Subsystem: superpathway of purine nucleotides de novo biosynthesis II

- 11 NADPH + S-Adenosyl-L-methionine + Acetyl-CoA + 18 H+ + 8 Malonyl-CoA -> 6 H2O + 11 NADP + 9 CoA + 8 CO2 + S-Adenosyl-homocysteine + Dihydromonacolin L in the cytosol. acyl-CoA:malonyl-CoA C-acyltransferase (decarboxylating, oxoacyl- and enoyl-reducing, thioester-hydrolysing) (EC 2.3.1.161), no gene assigned.
Subsystem: lovastatin biosynthesis

- (4-amino-2-methylpyrimidin-5-yl)methanaminium + H2O + H+ <-> NH3 + Toxopyrimidine in the cytosol. 4-amino-5-aminomethyl-2-methylpyrimidine aminohydrolase (EC 3.5.99.2), encoded by ENSB:vU0iMiz2uxjV_Ep or ENSB:1GLMhUuEu4ygoMt.
Subsystem: base-degraded thiamine salvage

- 3-phosphoadenylylsulfate + trdrd -> Adenosine 3-5-bisphosphate + H+ + Sulfite + trdox in the cytosol. adenosine 3',5'-bisphosphate,sulfite:oxidized-thioredoxin oxidoreductase (3'-phosphoadenosine-5'-phosphosulfate -forming) (EC 1.8.4.8), encoded by ENSB:-Grr1126KI6-jvP.
Subsystem: Sulfur metabolism

- ADP + H+ -> ATP + APS in the cytosol. rxn46550_c0 (EC 2.7.1.25), no gene assigned.
Subsystem: sulfate activation for sulfonation